380_genome (pavan-kumar-s/community_modelling): guanine and guanosine salvage II
Organism: an organism or community that the file does not name
14 reactions and 3 genes.

- H2O + Adenosine -> D-Ribose + Adenine in the cytosol. Adenosine ribohydrolase (EC 3.2.2.1), encoded by NODE_6_292725_293639. KEGG R01245; MetaNetX MNXR95459.
- H2O + Xanthosine <-> D-Ribose + XAN in the cytosol. Xanthosine ribohydrolase (EC 3.2.2.1), encoded by NODE_6_292725_293639. KEGG R02143; MetaNetX MNXR105245.
- H2O + Nebularine <-> D-Ribose + Purine in the cytosol. N-D-ribosylpurine ribohydrolase (EC 3.2.2.1), encoded by NODE_6_292725_293639. KEGG R02341; MetaNetX MNXR107451.
- H2O + Nebularine <-> Purine + beta-D-Ribofuranose in the cytosol. N-D-ribosylpurine ribohydrolase (EC 3.2.2.1), encoded by NODE_6_292725_293639.
- H2O + Adenosine <-> Adenine + beta-D-Ribofuranose in the cytosol. Adenosine ribohydrolase (EC 3.2.2.1), encoded by NODE_6_292725_293639.
- H2O + Guanosine <-> Guanine + beta-D-Ribofuranose in the cytosol. Guanosine ribohydrolase (EC 3.2.2.1), encoded by NODE_6_292725_293639.
- PRPP + Guanine -> PPi + H+ + GMP in the cytosol. GMP:diphosphate 5-phospho-alpha-D-ribosyltransferase (EC 2.4.2.22), encoded by NODE_1_287536_286961. KEGG R01229; MetaNetX MNXR100409.
- H2O + Inosine <-> HYXN + beta-D-Ribofuranose in the cytosol. Inosine ribohydrolase (EC 3.2.2.1), encoded by NODE_6_292725_293639.
- H2O + Xanthosine <-> XAN + beta-D-Ribofuranose in the cytosol. Xanthosine ribohydrolase (EC 3.2.2.1), encoded by NODE_6_292725_293639.
- PRPP + XAN -> PPi + H+ + XMP in the cytosol. XMP:pyrophosphate phosphoribosyltransferase (EC 2.4.2.22), encoded by NODE_1_287536_286964. KEGG R02142; MetaNetX MNXR105243.
- H2O + N-Ribosylnicotinamide -> H+ + D-Ribose + Nicotinamide in the cytosol. N-Ribosylnicotinamide ribohydrolase (EC 3.2.2.1), encoded by NODE_6_292725_293639. KEGG R01273; MetaNetX MNXR106899.
- H2O + Guanosine -> D-Ribose + Guanine in the cytosol. Guanosine ribohydrolase (EC 3.2.2.1), encoded by NODE_6_292725_293639. KEGG R01677; MetaNetX MNXR100392.
- H2O + Inosine -> D-Ribose + HYXN in the cytosol. Inosine ribohydrolase (EC 3.2.2.1), encoded by NODE_6_292725_293639. KEGG R01770; MetaNetX MNXR100844.
- H2O + N-Ribosylnicotinamide -> H+ + Nicotinamide + beta-D-Ribofuranose in the cytosol. N-ribosylnicotinamide ribohydrolase (EC 3.2.2.1), encoded by NODE_6_292725_293639.